One subsystem of AGORA 1.03 Rothia mucilaginosa DY-18, a genome-scale metabolic model of Rothia mucilaginosa DY-18: 9 reactions and 8 genes.

1. anthranilate synthase, EC 4.1.3.27
   chorismate + L-glutamine -> anthranilate + L-glutamate(1-) + H+ + pyruvate  (cytosol)
   Genes: 680646.3.peg.1013 or 680646.3.peg.1690

2. anthranilate phosphoribosyltransferase, EC 2.4.2.18
   anthranilate + 5-Phospho-alpha-D-ribose 1-diphosphate -> Diphosphate + N-(5-Phospho-D-ribosyl)anthranilate  (cytosol)
   Genes: 680646.3.peg.909

3. phosphoribosylanthranilate isomerase, EC 5.3.1.24
   N-(5-Phospho-D-ribosyl)anthranilate <-> 1-(2-Carboxyphenylamino)-1-deoxy-D-ribulose 5-phosphate  (cytosol)
   Genes: 680646.3.peg.1245

4. indole-3-glycerol-phosphate synthase, EC 4.1.1.48
   1-(2-Carboxyphenylamino)-1-deoxy-D-ribulose 5-phosphate + H+ -> C-(3-Indolyl)-glycerol 3-phosphate + CO2 + H2O  (cytosol)
   Genes: 680646.3.peg.1012

5. tryptophan synthase (indoleglycerol phosphate), EC 4.2.1.20
   C-(3-Indolyl)-glycerol 3-phosphate + L-serine -> Glyceraldehyde 3-phosphate + H2O + L-tryptophan  (cytosol)
   Genes: 680646.3.peg.718 or 680646.3.peg.719

6. tryptophan transaminase, EC 2.6.1.27
   2-Oxoglutarate + L-tryptophan <-> L-glutamate(1-) + Indolepyruvate  (cytosol)
   Genes: 680646.3.peg.185

7. tryptophan synthase (indoleglycerol phosphate), EC 4.1.2.8, 4.2.1.20
   C-(3-Indolyl)-glycerol 3-phosphate -> Glyceraldehyde 3-phosphate + Indole  (cytosol)
   Genes: 680646.3.peg.718 or 680646.3.peg.719

8. tryptophan synthase (indole), EC 4.2.1.122, 4.2.1.20
   Indole + L-serine -> H2O + L-tryptophan  (cytosol)
   Genes: 680646.3.peg.718 or 680646.3.peg.719

9. anthranilate synthase 2, EC 4.1.3.27
   chorismate + Ammonium -> anthranilate + H2O + H+ + pyruvate  (cytosol)
   Genes: 680646.3.peg.1013 or 680646.3.peg.1690

Genes: 680646.3.peg.909, 680646.3.peg.1013, 680646.3.peg.1690, 680646.3.peg.1012, 680646.3.peg.1245, 680646.3.peg.718, 680646.3.peg.719, 680646.3.peg.185

Subsystem: Tryptophan metabolism